Path2Models BMID000000142575: Amino sugar and nucleotide sugar metabolism
Organism: Streptomyces hygroscopicus subsp. jinggangensis TL01
38 reactions and 50 genes.
The model assigns no subsystems; reactions are grouped by the KEGG pathway of their KEGG reaction, so a group may be only a fragment of its pathway. Arrows are two-way because the pipeline did not curate directions.

reaction | equation | compartment | EC | gene rule | PMID
MNXR55998_i: UDP-glucose 4-epimerase | UDP-D-glucose(2-) ⇌ UDP-alpha-D-galactose | intracellular | 5.1.3.2 | SHJGH_3849 or SHJGH_4372 or SHJGH_5360 or SHJGH_7403 or SHJGH_7755 | -
MNXR56013_i: UDP-glucose:alpha-D-galactose-1-phosphate uridylyltransferase | alpha-D-galactose 1-phosphate(2-) + UDP-D-glucose(2-) ⇌ alpha-D-glucose 1-phosphate(2-) + UDP-alpha-D-galactose | intracellular | 2.7.7.12 | SHJGH_4373 | -
MNXR34277_i: alpha-D-Glucose 1-phosphate 1,6-phosphomutase | alpha-D-glucose 6-phosphate(2-) ⇌ alpha-D-glucose 1-phosphate(2-) | intracellular | 5.4.2.10, 5.4.2.2, 5.4.2.5, 5.4.2.6, 5.4.2.8 | SHJGH_1760 | -
MNXR37123_i: UTP:alpha-D-glucose-1-phosphate uridylyltransferase | H(+) + diphosphate(3-) + UDP-D-glucose(2-) ⇌ H(+) + UTP (3-) + alpha-D-glucose 1-phosphate(2-) | intracellular | 2.7.7.9 | SHJGH_4414 or SHJGH_7093 | -
MNXR33817_i: CTP:alpha-D-glucose-1-phosphate cytidylyltransferase | H(+) + diphosphate(3-) + CDP-D-glucose(2-) ⇌ H(+) + CTP(3-) + alpha-D-glucose 1-phosphate(2-) | intracellular | 2.7.7.33 | SHJGH_6755 | -
MNXR33815_i: ATP:alpha-D-glucose-1-phosphate adenylyltransferase | H(+) + ATP + alpha-D-glucose 1-phosphate(2-) ⇌ diphosphate(3-) + ADP-D-glucose | intracellular | 2.7.7.27 | SHJGH_7602 | -
MNXR3412_i: GTP:alpha-D-mannose-1-phosphate guanylyltransferase | H(+) + GTP + alpha-D-mannose 1-phosphate(2-) ⇌ diphosphate(3-) + GDP-alpha-D-mannose | intracellular | 2.7.7.13 | SHJGH_2569 | -
MNXR6837_i: GDP-D-mannose:NAD+ 6-oxidoreductase | H2O + 2 NAD(+) + GDP-alpha-D-mannose ⇌ 3 H(+) + 2 NADH(2-) + GDP-D-mannuronate | intracellular | 1.1.1.132 | SHJGH_6766 | -
MNXR24865_i: UDP-glucose:NAD+ 6-oxidoreductase | H2O + UDP-D-glucose(2-) + 2 NAD(+) ⇌ 3 H(+) + 2 NADH(2-) + UDP-alpha-D-glucuronate(3-) | intracellular | 1.1.1.22 | SHJGH_4281 or SHJGH_5592 | -
MNXR56251_i: UDP-N-acetylmuramate:NADP+ oxidoreductase | H(+) + NADH(2-) + UDP-N-acetyl-3-O-(1-carboxylatovinyl)-alpha-D-glucosamine ⇌ UDP-N-acetyl-alpha-D-muramate + NAD(+) | intracellular | 1.1.1.158 | SHJGH_5530 | -
MNXR55988_i: UDP-N-acetylmuramate:NADP+ oxidoreductase | H(+) + UDP-N-acetyl-3-O-(1-carboxylatovinyl)-alpha-D-glucosamine + NADPH ⇌ NADP(+) + UDP-N-acetyl-alpha-D-muramate | intracellular | 1.1.1.158 | SHJGH_5530 | -
MNXR55693_i: GDP:D-mannose-1-phosphate guanylyltransferase | H(+) + GDP-alpha-D-mannose + phosphate ⇌ H(+) + GDP(2-) + alpha-D-mannose 1-phosphate(2-) | intracellular | 2.7.7.22 | SHJGH_2569 | -
MNXR4351_i: D-mannose 6-phosphate 1,6-phosphomutase | alpha-D-mannose 1-phosphate(2-) ⇌ D-mannopyranose 6-phosphate(2-) | intracellular | 5.4.2.8 | SHJGH_2569 | -
MNXR35641_i: D-mannose-6-phosphate aldose-ketose-isomerase | beta-D-fructofuranose 6-phosphate(2-) ⇌ D-mannopyranose 6-phosphate(2-) | intracellular | 5.3.1.8 | SHJGH_1720 or SHJGH_4255 | -
MNXR5200_i: UTP:N-acetyl-alpha-D-glucosamine-1-phosphate uridylyltransferase | H(+) + diphosphate(3-) + UDP-N-acetyl-alpha-D-glucosamine(2-) ⇌ H(+) + UTP (3-) + N-acetyl-alpha-D-glucosamine 1-phosphate(2-) | intracellular | 2.7.7.23 | SHJGH_4356 | -
MNXR2417_i: Acetyl-CoA:D-glucosamine-1-phosphate N-acetyltransferase | H(+) + CoA + N-acetyl-alpha-D-glucosamine 1-phosphate(2-) ⇌ acetyl-CoA(4-) + alpha-D-glucosamine 1-phosphate(1-) | intracellular | 2.3.1.157 | SHJGH_4356 | -
MNXR375_i: acetyl-CoA:D-glucosamine-6-phosphate N-acetyltransferase | H(+) + CoA + N-acetyl-D-glucosamine 6-phosphate ⇌ acetyl-CoA(4-) + 2-ammonio-2-deoxy-D-glucopyranose 6-phosphate(1-) | intracellular | 2.3.1.4 | SHJGH_4595 | -
MNXR37162_i: L-glutamine:D-fructose-6-phosphate isomerase (deaminating) | L-glutamine zwitterion + beta-D-fructofuranose 6-phosphate(2-) ⇌ 2-ammonio-2-deoxy-D-glucopyranose 6-phosphate(1-) + L-glutamate | intracellular | 2.6.1.16 | SHJGH_4056 or SHJGH_5600 or SHJGH_6108 or SHJGH_7181 | -
MNXR37125_i: D-glucosamine-6-phosphate aminohydrolase (ketol isomerizing) | H2O + 2-ammonio-2-deoxy-D-glucopyranose 6-phosphate(1-) ⇌ NH4(+) + beta-D-fructofuranose 6-phosphate(2-) | intracellular | 3.5.99.6 | SHJGH_6108 or SHJGH_7181 or SHJGH_4056 or SHJGH_5600 | -
MNXR35757_i: alpha-D-Glucose 6-phosphate ketol-isomerase | beta-D-fructofuranose 6-phosphate(2-) ⇌ alpha-D-glucose 6-phosphate(2-) | intracellular | 5.3.1.9 | SHJGH_3162 or SHJGH_7334 | -
MNXR15133_i: Protein-N(pai)-phosphohistidine:sugar N(pai)-phosphotransferase | 2 H(+) + alpha-D-glucose 6-phosphate(2-) + Protein histidine ⇌ D-glucopyranose + Protein N(pi)-phospho-L-histidine | intracellular | 2.7.1.69 | SHJGH_2571 | -
MNXR18215_i: Protein-N(pai)-phosphohistidine:sugar N(pai)-phosphotransferase | 2 H(+) + N-acetyl-beta-muramate 6-phosphate + Protein histidine ⇌ N-acetylmuramate + Protein N(pi)-phospho-L-histidine | intracellular | 2.7.1.69 | SHJGH_2571 | -
MNXR15961_i: Protein-N(pai)-phosphohistidine:sugar N(pai)-phosphotransferase | 2 H(+) + N-acetyl-D-glucosamine 6-phosphate + Protein histidine ⇌ N-acetyl-D-glucosamine + Protein N(pi)-phospho-L-histidine | intracellular | 2.7.1.69 | SHJGH_4143 | -
MNXR5635_i: chitobiose N-acetylglucosaminohydrolase | N,N'-diacetylchitobiose + H2O ⇌ 2 N-acetyl-D-glucosamine | intracellular | 3.2.1.52 | SHJGH_0469 or SHJGH_4024 or SHJGH_4052 or SHJGH_4182 or SHJGH_5745 or SHJGH_6813 | -
MNXR35573_i: D-Mannitol:NAD+ 2-oxidoreductase | H2O + chitin ⇌ N-acetyl-D-glucosamine + chitin | intracellular | 3.2.1.14 | SHJGH_2627 or SHJGH_6218 | -
MNXR35709_i: [1,4-(N-Acetyl-beta-D-glucosaminyl)]n glycanohydrolase | H2O + chitin ⇌ N-acetyl-D-glucosaminide + chitin | intracellular | 3.2.1.14 | SHJGH_2627 or SHJGH_6218 | -
MNXR14890_i: ATP:alpha-D-glucose 6-phosphotransferase | H(+) + alpha-D-glucose 6-phosphate(2-) + ADP ⇌ ATP + alpha-D-glucose | intracellular | 2.7.1.1, 2.7.1.2 | SHJGH_2291 or SHJGH_3374 or SHJGH_4594 or SHJGH_7071 or SHJGH_5913 | -
MNXR14977_i: Polyphosphate:D-glucose 6-phosphotransferase | an oligophosphate + alpha-D-glucose ⇌ an oligophosphate + alpha-D-glucose 6-phosphate(2-) | intracellular | 2.7.1.63 | SHJGH_5913 or SHJGH_2291 or SHJGH_3374 or SHJGH_4594 or SHJGH_7071 | -
MNXR35952_i: ATP:D-fructose 6-phosphotransferase | H(+) + ADP + beta-D-fructofuranose 6-phosphate(2-) ⇌ beta-D-fructofuranose + ATP | intracellular | 2.7.1.1, 2.7.1.4 | SHJGH_3178 | -
MNXR542_i: N-Acetyl-D-glucosamine-6-phosphate amidohydrolase | H2O + N-acetyl-D-glucosamine 6-phosphate ⇌ acetate + 2-ammonio-2-deoxy-D-glucopyranose 6-phosphate(1-) | intracellular | 3.5.1.25 | SHJGH_4595 | -
MNXR4183_i: D-Glucosamine 1-phosphate 1,6-phosphomutase | alpha-D-glucosamine 1-phosphate(1-) ⇌ 2-ammonio-2-deoxy-D-glucopyranose 6-phosphate(1-) | intracellular | 5.4.2.10, 5.4.2.2 | SHJGH_5597 | -
MNXR55540_i: UTP:alpha-D-galactose-1-phosphate uridylyltransferase | H(+) + diphosphate(3-) + UDP-alpha-D-galactose ⇌ H(+) + UTP (3-) + alpha-D-galactose 1-phosphate(2-) | intracellular | 2.7.7.10 | SHJGH_4373 | -
MNXR32659_i: ATP:D-galactose 1-phosphotransferase | H(+) + alpha-D-galactose 1-phosphate(2-) + ADP ⇌ ATP + D-galactopyranose | intracellular | 2.7.1.6 | SHJGH_4371 | -
MNXR55980_i: Phosphoenolpyruvate:UDP-N-acetyl-D-glucosamine 1-carboxyvinyl-transferase | UDP-N-acetyl-alpha-D-glucosamine(2-) + phosphoenolpyruvate ⇌ UDP-N-acetyl-3-O-(1-carboxylatovinyl)-alpha-D-glucosamine + phosphate | intracellular | 2.5.1.7 | SHJGH_4185 or SHJGH_6829 | -
MNXR59284_i: phosphoenolpyruvate:N-acetyl-D-mannosamine C-(1-carboxyvinyl)transferase (phosphate-hydrolysing, 2-carboxy-2-oxoethyl-forming) | H2O + N-acetyl-alpha-D-mannosamine + phosphoenolpyruvate ⇌ N-acetylneuraminate + phosphate | intracellular | 2.5.1.56, 4.1.3.19 | SHJGH_5761 | -
MNXR393_i: N-acetylmuramate 6-phosphate hydro-lyase (N-acetyl-D-glucosamine 6-phosphate forming) | (R)-lactate + N-acetyl-D-glucosamine 6-phosphate ⇌ N-acetyl-beta-muramate 6-phosphate + H2O | intracellular | 4.2.1.126 | SHJGH_0518 or SHJGH_4582 | -
MNXR54955_i: phosphoenolpyruvate:N-acetyl-D-mannosamine-6-phosphate C-(1-carboxyvinyl)transferase (phosphate-hydrolysing, 2-carboxy-2-oxoethyl-forming) | N-acetyl-D-mannosamine-6-phosphate + H2O + phosphoenolpyruvate ⇌ N-acetylneuraminate-9-phosphate + phosphate | intracellular | 2.5.1.56, 2.5.1.57 | SHJGH_5761 | -
MNXR59301_i: D-Mannitol:NAD+ 2-oxidoreductase | H2O + D-glucosaminide ⇌ D-glucosaminide + 2-ammonio-2-deoxy-D-glucopyranose | intracellular | 3.2.1.165 | SHJGH_1954 | -